AGORA2 Klebsiella pneumoniae subsp pneumoniae KPNIH7: Geraniol degradation
Organism: Klebsiella pneumoniae subsp pneumoniae KPNIH7
3 reactions and 11 genes.
Reactions are grouped by the subsystem they have in other AGORA2 strains.

1. geranyl-diphosphate diphosphate-lyase [(3R)-linalool-forming]
   Geranyl diphosphate + Water <-> (3R)-Linalool + Diphosphate  (cytoplasm)
   Genes: KPNIH7_RS06625 or WP_002898432.1

2. geranial:NAD+ oxidoreductase
   Water + Nicotinamide adenine dinucleotide + trans-Citral <-> Geranic acid + 2 proton + Nicotinamide adenine dinucleotide - reduced  (cytoplasm)
   Genes: WP_002905425.1 or KPNIH7_RS17885 or WP_002913227.1 or WP_002920570.1 or KPNIH7_RS09110

3. 3-hydroxy-5-methylhex-4-enoyl-CoA:NAD+ oxidoreductase
   3-Hydroxy-5-methylhex-4-enoyl-CoA + Nicotinamide adenine dinucleotide <-> 5-Methyl-3-oxo-4-hexenoyl-CoA + proton + Nicotinamide adenine dinucleotide - reduced  (cytoplasm)
   Genes: KPNIH7_RS20715 or KPNIH7_RS06010 or WP_071526697.1 or KPNIH7_RS22850